One subsystem of AGORA2 Staphylococcus aureus subsp aureus H29, a genome-scale metabolic model of Staphylococcus aureus subsp aureus H29, version 2.01: 3 reactions and 2 genes.

1. 6, 7-Dihydropteridine Reductase, EC 1.5.1.34
   6,7-dihydrobiopterin + H+ + NADH -> NAD+ + 5,6,7,8-tetrahydrobiopterin  (cytosol)
   Genes: D835_RS0107675
   MetaNetX MNXR97436

2. GTP Cyclohydrolase I, EC 3.5.4.16
   GTP + H2O -> 7,8-dihydroneopterin 3-triphosphate(4-) + Formate + H+  (cytosol)
   Genes: 1258575.3.1992_2.peg
   Rhea 17476; KEGG R00424; MetaNetX MNXR100453

3. NADPH:6, 7-Dihydropteridine Oxidoreductase Ec:1.5.1.34
   6,7-dihydrobiopterin + H+ + NADPH -> NADP+ + 5,6,7,8-tetrahydrobiopterin  (cytosol)
   Genes: D835_RS0107675
   MetaNetX MNXR105334

Subsystem: Tetrahydrobiopterin metabolism